KBase model GCF_000016645.1: Riboflavin metabolism
Organism: Flavobacterium johnsoniae UW101
9 reactions and 5 genes.
The model file names no subsystems; reactions are grouped by the subsystem or pathway that their identifiers have in BiGG, VMH, KEGG or MetaCyc, so a group may be only a fragment of its pathway.

- D-Ribulose5-phosphate -> Formate + H+ + 3-4-dihydroxy-2-butanone4-phosphate in the cytosol. D-ribulose 5-phosphate formate-lyase (L-3,4-dihydroxybutan-2-one 4-phosphate-forming) (EC 4.1.99.12), encoded by ribB and ribB.
- 4--1-D-Ribitylamino-5-aminouracil + 3-4-dihydroxy-2-butanone4-phosphate <-> 2 H2O + Phosphate + H+ + 6-7-Dimethyl-8--1-D-ribityllumazine in the cytosol. 5-amino-6-(D-ribitylamino)uracil butanedionetransferase (EC 2.5.1.78), encoded by ribH.
- H+ + 2 6-7-Dimethyl-8--1-D-ribityllumazine -> Riboflavin + 4--1-D-Ribitylamino-5-aminouracil in the cytosol. 6,7-Dimethyl-8-(1-D-ribityl)lumazine:6,7-dimethyl-8-(1-D-ribityl)lumazine 2,3-butanediyltransferase (EC 2.5.1.9), encoded by FJOH_RS03410.
- ATP + Riboflavin <-> ADP + FMN + H+ in the cytosol. ATP:riboflavin 5'-phosphotransferase (EC 2.7.1.26), encoded by FJOH_RS04175.
- ATP + FMN -> PPi + FAD in the cytosol. ATP:FMN adenylyltransferase (EC 2.7.7.2), encoded by FJOH_RS04175.
- 3 H2O + GTP -> PPi + Formate + 3 H+ + 2,5-Diamino-6-(5'-phosphoribosylamino)-4-pyrimidineone in the cytosol. GTP 7,8-8,9-dihydrolase (diphosphate-forming) (EC 3.5.4.25), encoded by ribB.
- H2O + H+ + 2,5-Diamino-6-(5'-phosphoribosylamino)-4-pyrimidineone -> NH3 + 5-Amino-6--5-phosphoribosylaminouracil in the cytosol. 2,5-Diamino-6-hydroxy-4-(5-phosphoribosylamino)-pyrimidine 2-aminohydrolase (EC 3.5.4.26), encoded by ribD.
- NADP + 5-Amino-6--5-phosphoribitylaminouracil <-> NADPH + H+ + 5-Amino-6--5-phosphoribosylaminouracil in the cytosol. 5-amino-6-(5-phosphoribitylamino)uracil:NADP+ 1'-oxidoreductase (EC 1.1.1.193), encoded by ribD.
- H2O + 5-Amino-6--5-phosphoribitylaminouracil -> Phosphate + 4--1-D-Ribitylamino-5-aminouracil in the cytosol. pyrimidine phosphatase (EC 3.1.3.-, 3.1.3.104), no gene assigned.